A KEGG organism pathway
Organism: Paenibacillus sp. FSL P4-0081 (Prokaryotes > Bacteria > Bacilli > Paenibacillus)
The steps and any description are KEGG's general ones. This genome's genes are matched to them by orthology.

## Reaction sequence 1
(1) Nitrate => Nitrite. Nitrite + Acceptor + H2O <=> Nitrate + Reduced acceptor (R00798, EC 1.7.99.-). Catalysed by nitrate reductase / nitrite oxidoreductase, alpha subunit: narZ (P40081_08765); nitrate reductase / nitrite oxidoreductase, beta subunit: narH (P40081_08770); nitrate reductase gamma subunit: P40081_08780. Alternatively: Nitrate + Hydroquinone <=> Nitrite + Quinone + H2O (R09497, EC 1.7.5.1). Catalysed by nitrate reductase / nitrite oxidoreductase, alpha subunit: narZ; nitrate reductase / nitrite oxidoreductase, beta subunit: narH; nitrate reductase gamma subunit: P40081_08780.
(2) Nitrite => Ammonia. Ammonia + 3 NAD+ + 2 H2O <=> Nitrite + 3 NADH + 3 H+ (R00787, EC 1.7.1.4). Catalysed by nitrite reductase [NAD(P)H] small subunit: P40081_18090, P40081_24865; nitrite reductase [NAD(P)H] large subunit: P40081_18085, P40081_24870.

## Further reactions
* Nitrogen => Ammonia. 16 ATP + Nitrogen + 8 Reduced ferredoxin + 8 H+ + 16 H2O <=> 16 Orthophosphate + 16 ADP + 8 Oxidized ferredoxin + 2 Ammonia + Hydrogen (R05185, EC 1.18.6.1). Catalysed by nitrogenase molybdenum-iron protein alpha chain: P40081_30950; nitrogenase iron protein NifH: nifH (P40081_30955); nitrogenase molybdenum-iron protein beta chain: P40081_30945.

The pathway described above: Nitrogen cycle - Paenibacillus sp. FSL P4-0081
KEGG pathway paen01310
Class: Pathway map

This map is essentially the same as map00910 Nitrogen metabolism, but an emphasis here is how chemical compounds are transformed as a biogeochemical cycle and how different microorganisms are involved in specific transformation processes represented by KEGG module M numbers. They include: nitrogen fixation of converting atmospheric nitrogen to ammonia by diazotrophs, such as Rhizobium and Klebsiella, nitrification or oxidation of ammonia to nitrite and nitrate by denitrifying bacteria, such as Nitrosospira, denitrification or reduction of nitrate ultimately to molecular nitrogen by denitrifying bacteria, such as Pseudomonas, dissimilatory nitrate reduction from nitrate to ammonia by many bacteria including Enterobacteria, and annamox or anaerobic ammonium oxidation for conversion of nitrite and ammonium ion directly to molecular nitrogen by certain Planctomycetota. In the nitrogen cycle, eukaryotes are involved only in the energy-consuming assimilatory nitrate reduction. More details of organism groups responsible for each transformation step can be viewed from Taxonomy mapping.

## Modules complete in this genome
* Nitrogen fixation, nitrogen => ammonia (M00175)
